Achromobacter xylosoxidans GCA_034078005.1 (cristalzucsd/Achromobacter_xylosoxidans), a genome-scale metabolic model of Achromobacter xylosoxidans: subsystems with one or two reactions
The model file names no subsystems; reactions are grouped by the subsystem or pathway that their identifiers have in BiGG, VMH, KEGG or MetaCyc, so a group may be only a fragment of its pathway.

Butanoate metabolism
- H2O + CO2 <-> H+ + Bicarbonate in the cytoplasm. HCO3 equilibration reaction (EC 4.2.1.1), encoded by G_WPQ36208__46__1 or G_WPQ32493__46__1.

Nucleotides and nucleic acids
- O2 + 2 H2O + Urate -> Hydrogen peroxide + CO2 + Allantoin in the cytoplasm. Uricase (EC 1.7.3.3), encoded by G_WPQ34650__46__1.

ROS Detoxification
- 2 H+ + 2 Superoxide anion -> O2 + Hydrogen peroxide in the cytoplasm. Superoxide dismutase (EC 1.15.1.1), encoded by G_WPQ36449__46__1 or G_WPQ36449__46__1 or G_WPQ36907__46__1 or G_WPQ38361__46__1.
- 2 Hydrogen peroxide -> O2 + 2 H2O in the cytoplasm. Catalase (EC 1.11.1.21, 1.11.1.6), encoded by G_WPQ37137__46__1 or G_WPQ32929__46__1 or G_WPQ32929__46__1.

Other Amino Acid Metabolism
- Nicotinamide adenine dinucleotide + Choline -> H+ + Betaine aldehyde + Nicotinamide adenine dinucleotide - reduced in the cytoplasm. Choline dehydrogenase (EC 1.1.1.1), encoded by G_WPQ35912__46__1 or G_WPQ37886__46__1 or G_WPQ32882__46__1.

Alternate Carbon
- S-Adenosyl-L-methionine + Trans-Aconitate -> S-Adenosyl-L-homocysteine + E-3-carboxy-2-pentenedioate 6-methyl ester in the cytoplasm. Trans-aconitate methyltransferase (EC 2.1.1.144), encoded by G_WPQ38155__46__1.
- Trans-Aconitate <-> Cis-Aconitate in the cytoplasm. Aconitate isomerase (spontaneous) (EC 5.3.3.7), spontaneous (no gene).

Biomass and maintenance functions
- ATP + H2O -> H+ + ADP + Phosphate in the cytoplasm. ATP maintenance requirement (EC 3.6.1.5, 3.6.3.34, 3.6.3.20, 3.6.3.53, 3.6.3.8, 3.6.3.32, 3.6.4.12, 3.6.3.48, 3.6.3.40, 3.6.3.9, 3.6.3.23, 3.6.3.22, 3.6.3.54, 3.6.3.1, 3.6.1.8, 3.6.3.29, 3.6.3.17, 3.6.3.50, 3.6.3.39, 3.6.3.19, 3.6.3.4, 3.6.3.35, 3.6.3.16, 3.6.4.4, 3.6.3.37, 3.6.4.8, 3.6.3.31, 3.6.3.6, 3.6.4.5, 3.6.3.52, 3.6.3.2, 3.6.3.14, 3.6.3.51, 3.6.3.25, 3.6.3.38, 3.6.3.33, 3.6.3.43, 3.6.4.10, 3.6.4.13, 3.6.3.3, 3.6.3.10, 3.6.3.24, 3.6.3.44, 3.6.3.15, 3.6.3.5, 3.6.1.3, 3.6.1.15, 3.6.4.2, 3.6.4.3, 3.6.3.42, 3.6.3.11, 3.6.3.28, 3.6.3.30, 3.6.4.1, 3.6.4.11, 3.6.3.47, 3.6.4.6, 3.6.3.36, 3.6.3.21, 3.6.3.12, 3.6.3.18, 3.6.3.26, 3.6.3.27, 3.6.3.7, 3.6.4.9, 3.6.4.7, 3.6.3.46, 3.6.3.41, 3.6.3.49), no gene assigned.
- ATP + H2O -> H+ + ADP + Phosphate in the cytoplasm. Nucleoside-triphosphatase (ATP) (EC 3.6.1.5, 3.6.3.34, 3.6.3.20, 3.6.3.53, 3.6.3.8, 3.6.3.32, 3.6.4.12, 3.6.3.48, 3.6.3.40, 3.6.3.9, 3.6.3.23, 3.6.3.22, 3.6.3.54, 3.6.3.1, 3.6.1.8, 3.6.3.29, 3.6.3.17, 3.6.3.50, 3.6.3.39, 3.6.3.19, 3.6.3.4, 3.6.3.35, 3.6.3.16, 3.6.4.4, 3.6.3.37, 3.6.4.8, 3.6.3.31, 3.6.3.6, 3.6.4.5, 3.6.3.52, 3.6.3.2, 3.6.3.14, 3.6.3.51, 3.6.3.25, 3.6.3.38, 3.6.3.33, 3.6.3.43, 3.6.4.10, 3.6.4.13, 3.6.3.3, 3.6.3.10, 3.6.3.24, 3.6.3.44, 3.6.3.15, 3.6.3.5, 3.6.1.3, 3.6.1.15, 3.6.4.2, 3.6.4.3, 3.6.3.42, 3.6.3.11, 3.6.3.28, 3.6.3.30, 3.6.4.1, 3.6.4.11, 3.6.3.47, 3.6.4.6, 3.6.3.36, 3.6.3.21, 3.6.3.12, 3.6.3.18, 3.6.3.26, 3.6.3.27, 3.6.3.7, 3.6.4.9, 3.6.4.7, 3.6.3.46, 3.6.3.41, 3.6.3.49), encoded by G_WPQ34751__46__1 or G_WPQ34255__46__1.

Selenoamino acid metabolism
- ATP + H2O + Selenide -> Phosphate + AMP + Selenophosphate in the cytoplasm. Selenophosphate synthase (EC 2.7.9.3), encoded by G_WPQ33276__46__1.

Cofactor and Prosthetic Group Metabolism
- Hydrogen peroxide + Reduced thioredoxin -> Oxidized thioredoxin + 2 H2O in the cytoplasm. Hydrogen peroxide reductase (thioredoxin) (EC 1.11.1.15, 1.11.1.16), encoded by (G_WPQ34505__46__1 and G_WPQ34506__46__1) or G_WPQ38453__46__1 or G_WPQ35707__46__1 or G_WPQ35806__46__1 or G_WPQ36821__46__1 or G_WPQ35788__46__1.

Iron uptake and metabolism
- 2 Flavodoxin semi oxidized + Nicotinamide adenine dinucleotide phosphate - reduced -> 2 Flavodoxin reduced + H+ + Nicotinamide adenine dinucleotide phosphate in the cytoplasm. Flavodoxin reductase (NADPH), encoded by G_WPQ34538__46__1.

Benzoate degradation
- 3-Oxoadipyl-CoA + Coenzyme A -> Acetyl-CoA + Succinyl-CoA in the cytoplasm. 3-oxoadipyl-CoA thiolase (EC 2.3.1.16, 2.3.1.174), encoded by G_WPQ33049__46__1 or G_WPQ35486__46__1 or G_WPQ36458__46__1 or G_WPQ36732__46__1 or G_WPQ37071__46__1 or G_WPQ37078__46__1 or G_WPQ37324__46__1 or G_WPQ37328__46__1 or G_WPQ37588__46__1 or G_WPQ36904__46__1.

Terpenoid backbone biosynthesis
- Hydroxymethylglutaryl CoA -> Acetyl-CoA + Acetoacetate in the cytoplasm. Hydroxymethylglutaryl-CoA lyase (EC 4.1.3.4), encoded by G_WPQ32593__46__1.

Sulfite metabolism
- Hydrogen cyanide + Thiosulfate -> Thiocyanate + H+ + Sulfite in the cytoplasm. Cyanide sulfurtransferase (EC 2.8.1.1), encoded by G_WPQ34800__46__1 or G_WPQ38502__46__1.

Alternate Carbon and Nitrogen source, Amines and Polyamines Metabolism
- Nicotinamide adenine dinucleotide phosphate + H2O + Betaine aldehyde -> 2 H+ + Glycine betaine + Nicotinamide adenine dinucleotide phosphate - reduced in the cytoplasm. Betaine-aldehyde dehydrogenase (EC 1.2.1.8), encoded by G_WPQ35021__46__1.

Glycine, serine and threonine metabolism
- Nicotinamide adenine dinucleotide + H2O + Betaine aldehyde -> 2 H+ + Glycine betaine + Nicotinamide adenine dinucleotide - reduced in the cytoplasm. Betaine-aldehyde dehydrogenase (EC 1.2.1.8), encoded by G_WPQ35021__46__1.

Glutathione metabolism
- 2 Reduced glutathione + Hydrogen peroxide -> 2 H2O + Oxidized glutathione in the cytoplasm. Glutathione peridoxase (EC 1.11.1.9), encoded by G_WPQ35707__46__1.

Riboflavin metabolism
- H2O + FMN -> Phosphate + Riboflavin in the cytoplasm. Acid phosphatase (FMN) (EC 3.1.3.102, 3.1.3.2), encoded by G_WPQ37355__46__1.